Organism: Homo sapiens
Category: Metabolic

Description:
A triglyceride (TG, triacylglycerol, TAG, or triacylglyceride) is an ester derived from glycerol and three fatty acids. Triglycerides are the main constituents of body fat in humans and other animals, as well as vegetable fat. They are also present in the blood to enable the bidirectional transference of adipose fat and blood glucose from the liver, and are a major component of human skin oils. (Wikipedia) De novo biosynthesis of triglycerides is also known as the phosphatidic acid pathway, and it is mainly associated with the liver and adipose tissue. All membrane-localized enzymes are coloured dark green in the image. First, dihydroxyacetone phosphate (or glycerone phosphate) from glycolysis is used by the cytosolic enzyme glycerol-3-phosphate dehydrogenase [NAD(+)] to synthesize sn-glycerol 3-phosphate. Second, the mitochondrial outer membrane enzyme glycerol-3-phosphate acyltransferase esterifies an acyl-group to the sn-1 position of sn-glycerol 3-phosphate to form 1-acyl-sn-glycerol 3-phosphate (lysophosphatidic acid or LPA). The next three steps are localized to the endoplasmic reticulum membrane. The enzyme 1-acyl-sn-glycerol-3-phosphate acyltransferase converts LPA into phosphatidic acid (1,2-diacyl-sn-glycerol 3-phosphate) by esterifying an acyl-group to the sn-2 position of the glycerol backbone. Next, magnesium-dependent phosphatidate phosphatase catalyzes the conversion of phosphatidic acid into diacylglycerol. Last, the enzyme diacylglycerol O-acyltransferase synthesizes triacylglycerol from diacylglycerol and a fatty acyl-CoA.

Proteins:
Glycerol-3-phosphate acyltransferase 1, mitochondrial (GPAM, Q9HCL2); Glycerol-3-phosphate dehydrogenase [NAD(+)], cytoplasmic (GPD1, P21695); 1-acyl-sn-glycerol-3-phosphate acyltransferase alpha (AGPAT1, Q99943); Diacylglycerol O-acyltransferase 1 (DGAT1, O75907); Phosphatidate phosphatase LPIN1 (LPIN1, Q14693)

Metabolites:
Anteisoheptadecanoyl-CoA; Coenzyme A; DG(i-24:0/17:0/0:0); Dihydroxyacetone phosphate; Glycerol 3-phosphate; Heptadecanoyl-CoA; Hydrogen Ion; Isotetracosanoyl-CoA; LPA(i-24:0/0:0); NAD; NADH; PA(i-24:0/17:0); Phosphate; TG(i-24:0/17:0/a-17:0); Water

Reactions:
1. NADH + Dihydroxyacetone phosphate + Hydrogen Ion => NAD + Glycerol 3-phosphate; catalyst: Glycerol-3-phosphate dehydrogenase [NAD(+)], cytoplasmic (GPD1)
2. Isotetracosanoyl-CoA + Glycerol 3-phosphate => Coenzyme A + LPA(i-24:0/0:0); catalyst: Glycerol-3-phosphate acyltransferase 1, mitochondrial (GPAM)
3. Heptadecanoyl-CoA + LPA(i-24:0/0:0) => Coenzyme A + PA(i-24:0/17:0); catalyst: 1-acyl-sn-glycerol-3-phosphate acyltransferase alpha (AGPAT1)
4. PA(i-24:0/17:0) + Water => DG(i-24:0/17:0/0:0) + Phosphate; catalyst: Phosphatidate phosphatase LPIN1 (LPIN1)
5. DG(i-24:0/17:0/0:0) + Anteisoheptadecanoyl-CoA => Coenzyme A + TG(i-24:0/17:0/a-17:0); catalyst: Diacylglycerol O-acyltransferase 1 (DGAT1)

Linked pathways:
Glycolysis via Dihydroxyacetone phosphate

References:
PMID 18238778, PMID 21873652, PMID 16214399, PMID 8944226, PMID 24549054, PMID 7772607, PMID 14702039, PMID 17974005

Pathway: De Novo Triacylglycerol Biosynthesis TG(i-24:0/17:0/a-17:0) (SMP0042639, PW043543)